A KEGG organism pathway
Organism: Priestia megaterium DSM 319 (Prokaryotes > Bacteria > Bacilli > Priestia)
Genes are placed on KEGG's reference pathway by orthology. The organism may not use every step.

Reactions:
* Anthraniloyl-CoA => 2-Methylquinolin-4-ol. Anthraniloyl-CoA + 2 Malonyl-CoA <=> 2-Methylquinolin-4-ol + 3 CO2 + 3 CoA (R12049, EC 2.3.1.-). Catalysed by acyl carrier protein: BMD_2773, acpP (BMD_4207).
* Phosphoenolpyruvate <=> 3-Phosphonopyruvate (R00661, EC 5.4.2.9). Catalysed by phosphoenolpyruvate phosphomutase: aepX (BMD_0785).
* 3-Phosphonopyruvate => Phosphonoacetaldehyde. 3-Phosphonopyruvate <=> Phosphonoacetaldehyde + CO2 (R04053, EC 4.1.1.82). Catalysed by phosphonopyruvate decarboxylase: aepY (BMD_0786).

The pathway described above: Biosynthesis of various antibiotics - Priestia megaterium DSM 319
KEGG pathway bmd00998
Class: Metabolism > Biosynthesis of other secondary metabolites
